# 2-Oxocarboxylic acid metabolism - Fusobacterium periodonticum
KEGG pathway fpei01210
Organism: Fusobacterium periodonticum (Prokaryotes > Bacteria > Fusobacteriota > Fusobacterium)
Derived from the reference map by orthology, which does not show that the pathway is active here.
Class: Pathway map

2-Oxocarboxylic acids, also called 2-oxo acids and alpha-keto acids, are the most elementary set of metabolites that includes pyruvate (2-oxopropanoate), 2-oxobutanoate, oxaloacetate (2-oxosuccinate) and 2-oxoglutarate. This diagram illustrates the architecture of chain extension and modification reaction modules for 2-oxocarboxylic acids. The chain extension module RM001 is a tricarboxylic pathway where acetyl-CoA derived carbon is used to extend the chain length by one. The chain modification modules RM002 (including RM032) and RM033, together with a reductive amination step (RC00006 or RC00036), generate basic and branched-chain amino acids, respectively. The modification module RM030 is used in the biosynthesis of glucosinolates, a class of plant secondary metabolites, for conversion to oxime followed by addition of thio-glucose moiety. Furthermore, the chain extension from 2-oxoadipate to 2-oxosuberate is followed by coenzyme B biosynthesis in methonogenic archaea.

## Valine/isoleucine biosynthesis, pyruvate => valine / 2-oxobutanoate => isoleucine (module M00019, complete in this genome)
1. Pyruvate => (S)-2-Acetolactate. (S)-2-Acetolactate + CO2 <=> 2 Pyruvate (R00226, EC 2.2.1.6). Catalysed by acetolactate synthase I/II/III large subunit: ilvB (C4N17_09320); acetolactate synthase I/III small subunit: C4N17_09325.
2. (S)-2-Acetolactate <=> 3-Hydroxy-3-methyl-2-oxobutanoic acid (R05071, EC 1.1.1.86). Catalysed by ketol-acid reductoisomerase: C4N17_09370.
3. 3-Hydroxy-3-methyl-2-oxobutanoic acid => (R)-2,3-Dihydroxy-3-methylbutanoate. (R)-2,3-Dihydroxy-3-methylbutanoate + NADP+ <=> 3-Hydroxy-3-methyl-2-oxobutanoic acid + NADPH + H+ (R04440, EC 1.1.1.86). Catalysed by ketol-acid reductoisomerase: C4N17_09370.
* Alternative to steps 2-3: (S)-2-Acetolactate => (R)-2,3-Dihydroxy-3-methylbutanoate. (R)-2,3-Dihydroxy-3-methylbutanoate + NADP+ <=> (S)-2-Acetolactate + NADPH + H+ (R04439, EC 1.1.1.86). Catalysed by ketol-acid reductoisomerase: C4N17_09370.
4. (R)-2,3-Dihydroxy-3-methylbutanoate => 3-Methyl-2-oxobutanoic acid. (R)-2,3-Dihydroxy-3-methylbutanoate <=> 3-Methyl-2-oxobutanoic acid + H2O (R04441, EC 4.2.1.9). Catalysed by dihydroxy-acid dehydratase: ilvD (C4N17_09310).
5. 3-Methyl-2-oxobutanoic acid <=> L-Valine. L-Valine + 2-Oxoglutarate <=> 3-Methyl-2-oxobutanoic acid + L-Glutamate (R01214, EC 2.6.1.42). Catalysed by branched-chain amino acid aminotransferase: C4N17_01540.
6. New starting compound: 2-Oxobutanoate => (S)-2-Aceto-2-hydroxybutanoate. Pyruvate + 2-Oxobutanoate <=> (S)-2-Aceto-2-hydroxybutanoate + CO2 (R08648, EC 2.2.1.6). Catalysed by acetolactate synthase I/II/III large subunit: ilvB; acetolactate synthase I/III small subunit: C4N17_09325.
7. (S)-2-Aceto-2-hydroxybutanoate <=> (R)-3-Hydroxy-3-methyl-2-oxopentanoate (R05069, EC 1.1.1.86). Catalysed by ketol-acid reductoisomerase: C4N17_09370.
8. (R)-3-Hydroxy-3-methyl-2-oxopentanoate => (R)-2,3-Dihydroxy-3-methylpentanoate. (R)-2,3-Dihydroxy-3-methylpentanoate + NADP+ <=> (R)-3-Hydroxy-3-methyl-2-oxopentanoate + NADPH + H+ (R05068, EC 1.1.1.86). Catalysed by ketol-acid reductoisomerase: C4N17_09370.
9. (R)-2,3-Dihydroxy-3-methylpentanoate => (S)-3-Methyl-2-oxopentanoic acid. (R)-2,3-Dihydroxy-3-methylpentanoate <=> (S)-3-Methyl-2-oxopentanoic acid + H2O (R05070, EC 4.2.1.9). Catalysed by dihydroxy-acid dehydratase: ilvD.
10. (S)-3-Methyl-2-oxopentanoic acid <=> L-Isoleucine. L-Isoleucine + 2-Oxoglutarate <=> (S)-3-Methyl-2-oxopentanoic acid + L-Glutamate (R02199, EC 2.6.1.42). Catalysed by branched-chain amino acid aminotransferase: C4N17_01540.

## Isoleucine biosynthesis, pyruvate => 2-oxobutanoate (module M00535, partly present)
1. Pyruvate => (R)-2-Methylmalate. Reaction R07399. No gene is listed for this step.
2. (R)-2-Methylmalate => 2-Methylmaleate. (R)-2-Methylmalate <=> 2-Methylmaleate + H2O (R03896, EC 4.2.1.35). Catalysed by 3-isopropylmalate/(R)-2-methylmalate dehydratase large subunit: leuC (C4N17_09350); 3-isopropylmalate/(R)-2-methylmalate dehydratase small subunit: leuD (C4N17_09355).
3. 2-Methylmaleate => D-erythro-3-Methylmalate. 2-Methylmaleate + H2O <=> D-erythro-3-Methylmalate (R03898, EC 4.2.1.35). Catalysed by 3-isopropylmalate/(R)-2-methylmalate dehydratase large subunit: leuC; 3-isopropylmalate/(R)-2-methylmalate dehydratase small subunit: leuD.
4. D-erythro-3-Methylmalate => 2-Oxobutanoate. 2-Oxobutanoate + CO2 + NADH + H+ <=> D-erythro-3-Methylmalate + NAD+ (R00994, EC 1.1.1.85). Catalysed by 3-isopropylmalate dehydrogenase: leuB (C4N17_09360).

## Leucine biosynthesis, 2-oxoisovalerate => 2-oxoisocaproate (module M00432, partly present)
1. 3-Methyl-2-oxobutanoic acid + Acetyl-CoA => alpha-Isopropylmalate. Reaction R01213. No gene is listed for this step.
2. alpha-Isopropylmalate => (2R,3S)-3-Isopropylmalate. alpha-Isopropylmalate <=> 2-Isopropylmaleate + H2O (R03968, EC 4.2.1.33). Catalysed by 3-isopropylmalate/(R)-2-methylmalate dehydratase large subunit: leuC; 3-isopropylmalate/(R)-2-methylmalate dehydratase small subunit: leuD. Then: (2R,3S)-3-Isopropylmalate <=> 2-Isopropylmaleate + H2O (R04001, EC 4.2.1.33). Catalysed by 3-isopropylmalate/(R)-2-methylmalate dehydratase large subunit: leuC; 3-isopropylmalate/(R)-2-methylmalate dehydratase small subunit: leuD.
3. (2R,3S)-3-Isopropylmalate => 4-Methyl-2-oxopentanoate. (2R,3S)-3-Isopropylmalate + NAD+ <=> (2S)-2-Isopropyl-3-oxosuccinate + NADH + H+ (R04426, EC 1.1.1.85). Catalysed by 3-isopropylmalate dehydrogenase: leuB. Then: 4-Methyl-2-oxopentanoate + CO2 <=> (2S)-2-Isopropyl-3-oxosuccinate (R01652). Non-enzymatic.

## Further reactions
* L-Aspartate => 4-Phospho-L-aspartate. ATP + L-Aspartate <=> ADP + 4-Phospho-L-aspartate (R00480, EC 2.7.2.4). Catalysed by aspartate kinase: C4N17_06520.
* 4-Phospho-L-aspartate => L-Aspartate 4-semialdehyde. L-Aspartate 4-semialdehyde + Orthophosphate + NADP+ <=> 4-Phospho-L-aspartate + NADPH + H+ (R02291, EC 1.2.1.11). Catalysed by aspartate-semialdehyde dehydrogenase: asd (C4N17_06540).
* Links 2-Oxoglutarate + L-Phenylalanine and L-Glutamate + Phenylpyruvate. L-Phenylalanine + 2-Oxoglutarate <=> Phenylpyruvate + L-Glutamate (R00694, EC 2.6.1.1). Catalysed by aspartate aminotransferase: C4N17_04590.
* Links 2-Oxoglutarate + L-Tyrosine and L-Glutamate + 3-(4-Hydroxyphenyl)pyruvate. L-Tyrosine + 2-Oxoglutarate <=> 3-(4-Hydroxyphenyl)pyruvate + L-Glutamate (R00734, EC 2.6.1.1). Catalysed by aspartate aminotransferase: C4N17_04590.
* Pyruvate => Acetyl-CoA. 2 Reduced ferredoxin + Acetyl-CoA + CO2 + 2 H+ <=> 2 Oxidized ferredoxin + Pyruvate + CoA (R01196, EC 1.2.7.1). Catalysed by pyruvate-ferredoxin/flavodoxin oxidoreductase: nifJ (C4N17_01875), nifJ (C4N17_05700).
* Pyruvate => Acetyl-CoA. Pyruvate + CoA + Oxidized flavodoxin <=> Acetyl-CoA + CO2 + Reduced flavodoxin (R10866, EC 1.2.8.1). Catalysed by pyruvate-ferredoxin/flavodoxin oxidoreductase: nifJ.
* 2-Oxobutanoate <=> (S)-2-Aminobutanoate. (S)-2-Aminobutanoate + 2-Oxoglutarate <=> 2-Oxobutanoate + L-Glutamate (R10991, EC 2.6.1.42). Catalysed by branched-chain amino acid aminotransferase: C4N17_01540.
* Oxaloacetate <=> L-Aspartate. L-Aspartate + 2-Oxoglutarate <=> Oxaloacetate + L-Glutamate (R00355, EC 2.6.1.1). Catalysed by aspartate aminotransferase: C4N17_04590.
* alpha-Isopropylmalate => (2R,3S)-3-Isopropylmalate. (2R,3S)-3-Isopropylmalate <=> alpha-Isopropylmalate (R10170, EC 4.2.1.33). Catalysed by 3-isopropylmalate/(R)-2-methylmalate dehydratase large subunit: leuC; 3-isopropylmalate/(R)-2-methylmalate dehydratase small subunit: leuD.
* (2R,3S)-3-Isopropylmalate => 4-Methyl-2-oxopentanoate. (2R,3S)-3-Isopropylmalate + NAD+ <=> 4-Methyl-2-oxopentanoate + CO2 + NADH + H+ (R10052, EC 1.1.1.85). Catalysed by 3-isopropylmalate dehydrogenase: leuB.
* 4-Methyl-2-oxopentanoate <=> L-Leucine. L-Leucine + 2-Oxoglutarate <=> 4-Methyl-2-oxopentanoate + L-Glutamate (R01090, EC 2.6.1.42). Catalysed by branched-chain amino acid aminotransferase: C4N17_01540.
* 2-(2'-Methylthio)ethylmalic acid <=> 3-(2'-Methylthio)ethylmalic acid (R08620, EC 4.2.1.170). Catalysed by 3-isopropylmalate/(R)-2-methylmalate dehydratase large subunit: leuC.
* Links 2-Oxo-5-methylthiopentanoic acid and Homomethionine. 2-Oxo-5-methylthiopentanoic acid + L-Amino acid <=> Homomethionine + 2-Oxo acid (R08622, EC 2.6.1.-). Catalysed by branched-chain amino acid aminotransferase: C4N17_01540.
* 2-(3'-Methylthio)propylmalic acid <=> 3-(3'-Methylthio)propylmalic acid (R08624, EC 4.2.1.170). Catalysed by 3-isopropylmalate/(R)-2-methylmalate dehydratase large subunit: leuC.
* Links 2-Oxo-6-methylthiohexanoic acid and Dihomomethionine. 2-Oxo-6-methylthiohexanoic acid + L-Amino acid <=> Dihomomethionine + 2-Oxo acid (R08626, EC 2.6.1.-). Catalysed by branched-chain amino acid aminotransferase: C4N17_01540.
* 2-(4'-Methylthio)butylmalic acid <=> 3-(4'-Methylthio)butylmalic acid (R08628, EC 4.2.1.170). Catalysed by 3-isopropylmalate/(R)-2-methylmalate dehydratase large subunit: leuC.
* 2-(5'-Methylthio)pentylmalic acid <=> 3-(5'-Methylthio)pentylmalic acid (R08634, EC 4.2.1.170). Catalysed by 3-isopropylmalate/(R)-2-methylmalate dehydratase large subunit: leuC.
* 2-(6'-Methylthio)hexylmalic acid <=> 3-(6'-Methylthio)hexylmalic acid (R08641, EC 4.2.1.170). Catalysed by 3-isopropylmalate/(R)-2-methylmalate dehydratase large subunit: leuC.
* 2-(7'-Methylthio)heptylmalic acid <=> 3-(7'-Methylthio)heptylmalic acid (R08645, EC 4.2.1.170). Catalysed by 3-isopropylmalate/(R)-2-methylmalate dehydratase large subunit: leuC.

## Modules complete in this genome
* Valine/isoleucine biosynthesis, pyruvate => valine / 2-oxobutanoate => isoleucine (M00019)
* Pyruvate oxidation, pyruvate => acetyl-CoA (M00307)
